# Glycerophospholipid metabolism - Rhodoferax sp. AJA081-3
KEGG pathway rhoa00564
Organism: Rhodoferax sp. AJA081-3 (Prokaryotes > Bacteria > Betaproteobacteria > Rhodoferax)
Projected from a reference pathway through KEGG orthologs, so not all of it need apply to this organism.
Class: Metabolism > Lipid metabolism

Phosphatidylethanolamine (PE) biosynthesis, PA => PS => PE (module M00093, partly present)
Step 1: Phosphatidate => CDP-diacylglycerol. CTP + Phosphatidate <=> Diphosphate + CDP-diacylglycerol (R01799, EC 2.7.7.41). Catalysed by phosphatidate cytidylyltransferase: HZ993_01105, HZ993_19090.
Step 2: CDP-diacylglycerol => Phosphatidylserine. CDP-diacylglycerol + L-Serine <=> CMP + Phosphatidylserine (R01800, EC 2.7.8.8). Catalysed by CDP-diacylglycerol---serine O-phosphatidyltransferase: pssA (HZ993_05155), pssA (HZ993_23995).
Step 3: Phosphatidylserine => Phosphatidylethanolamine. Reaction R02055. No gene is listed for this step.

Further reactions
1,2-Diacyl-sn-glycerol => Phosphatidate. ATP + 1,2-Diacyl-sn-glycerol <=> ADP + Phosphatidate (R02240, EC 2.7.1.107). Catalysed by diacylglycerol kinase (ATP): HZ993_05195.
sn-Glycero-3-phosphocholine => sn-Glycerol 3-phosphate + Choline. sn-Glycero-3-phosphocholine + H2O <=> Choline + sn-Glycerol 3-phosphate (R01030, EC 3.1.4.46). Catalysed by glycerophosphoryl diester phosphodiesterase: HZ993_08870, HZ993_15985, HZ993_21195.
sn-Glycerol 3-phosphate <=> Glycerone phosphate. sn-Glycerol 3-phosphate + NAD+ <=> Glycerone phosphate + NADH + H+ (R00842, EC 1.1.1.94). Catalysed by glycerol-3-phosphate dehydrogenase (NAD(P)+): HZ993_21355.
1-Acyl-sn-glycerol 3-phosphate => Phosphatidate. Phosphatidate + CoA <=> 1-Acyl-sn-glycerol 3-phosphate + Acyl-CoA (R02241, EC 2.3.1.51). Catalysed by 1-acyl-sn-glycerol-3-phosphate acyltransferase: HZ993_10520, HZ993_10630, HZ993_19410.
sn-Glycerol 3-phosphate <=> Glycerone phosphate. sn-Glycerol 3-phosphate + NADP+ <=> Glycerone phosphate + NADPH + H+ (R00844, EC 1.1.1.94). Catalysed by glycerol-3-phosphate dehydrogenase (NAD(P)+): HZ993_21355.
sn-Glycerol 3-phosphate <=> Glycerone phosphate. sn-Glycerol 3-phosphate + FAD <=> Glycerone phosphate + FADH2 (R00848, EC 1.1.5.3). Catalysed by glycerol-3-phosphate dehydrogenase: HZ993_01565.
sn-Glycerol 3-phosphate => 1-Acyl-sn-glycerol 3-phosphate. Acyl phosphate + sn-Glycerol 3-phosphate <=> 1-Acyl-sn-glycerol 3-phosphate + Orthophosphate (R12241, EC 2.3.1.275). Catalysed by acyl phosphate:glycerol-3-phosphate acyltransferase: plsY (HZ993_22575).
sn-Glycero-3-phosphoethanolamine => Ethanolamine + sn-Glycerol 3-phosphate. sn-Glycero-3-phosphoethanolamine + H2O <=> Ethanolamine + sn-Glycerol 3-phosphate (R01470, EC 3.1.4.46). Catalysed by glycerophosphoryl diester phosphodiesterase: HZ993_08870, HZ993_15985, HZ993_21195.
CDP-diacylglycerol => Phosphatidylglycerophosphate. CDP-diacylglycerol + sn-Glycerol 3-phosphate <=> CMP + Phosphatidylglycerophosphate (R01801, EC 2.7.8.5). Catalysed by CDP-diacylglycerol---glycerol-3-phosphate 3-phosphatidyltransferase: pgsA (HZ993_05575).
Phosphatidylglycerophosphate => Phosphatidylglycerol. Phosphatidylglycerophosphate + H2O <=> Phosphatidylglycerol + Orthophosphate (R02029, EC 3.1.3.27). Catalysed by phosphatidylglycerophosphatase A: HZ993_11475.
Phosphatidylglycerol => Cardiolipin. 2 Phosphatidylglycerol <=> Cardiolipin + Glycerol (R07390, EC 2.7.8.-). Catalysed by cardiolipin synthase A/B: cls (HZ993_18045), clsB (HZ993_21290).
